KBase model GCF_000008345.1: Lipopolysaccharide Biosynthesis / Recycling
Organism: Cutibacterium acnes KPA171202
10 reactions.
The model file names no subsystems; reactions are grouped by the subsystem or pathway that their identifiers have in BiGG, VMH, KEGG or MetaCyc, so a group may be only a fragment of its pathway.

- ATP + heptosyl-heptosyl-kdo2-lipidA => ADP + 4 H+ + phospho-heptosyl-heptosyl-kdo2-lipidA in the cytosol. LPS heptose kinase I (LPS core synthesis), no gene assigned.
- ADP-L-glycero-D-manno-heptose + phospho-heptosyl-heptosyl-kdo2-lipidA => ADP + heptosyl-phospho-heptosyl-heptosyl-kdo2-lipidA in the cytosol. heptosyltransferase III (LPS core synthesis), no gene assigned.
- ATP + heptosyl-phospho-heptosyl-heptosyl-kdo2-lipidA => ADP + H+ + phospho-heptosyl-phospho-heptosyl-heptosyl-kdo2-lipidA in the cytosol. LPS heptose kinase II (LPS core synthesis), no gene assigned.
- CMP-KDO + phospho-heptosyl-phospho-heptosyl-heptosyl-kdo2-lipidA => CMP + H+ + kdo-phospho-heptosyl-phospho-heptosyl-heptosyl-kdo2-lipidA in the cytosol. 3-deoxy-D-manno-octulosonic acid transferase III (LPS core biosynthesis), no gene assigned.
- 4 H+ + dTDP-rhamnose + kdo-phospho-heptosyl-phospho-heptosyl-heptosyl-kdo2-lipidA => dTDP + inner core oligosaccharide lipid A in the cytosol. rhamnosyltransferase I (LPS core biosynthesis), no gene assigned.
- UDP-glucose + inner core oligosaccharide lipid A => UDP + 4 H+ + glucosyl-inner core oligosaccharide lipid A in the cytosol. glucosyltransferase I (LPS core synthesis), no gene assigned.
- UDP-glucose + glucosyl-inner core oligosaccharide lipid A => UDP + galactosyl-glucosyl-inner core oligosaccharide lipid A in the cytosol. galactosyltransferase I (LPS core synthesis), no gene assigned.
- UDP-glucose + galactosyl-glucosyl-inner core oligosaccharide lipid A => UDP + glucosyl-galactosyl-glucosyl-inner core oligosaccharide lipid A in the cytosol. glucosyltransferase II (LPS core synthesis), no gene assigned.
- UDP-glucose + glucosyl-galactosyl-glucosyl-inner core oligosaccharide lipid A => UDP + glucosyl-glucosyl-galactosyl-glucosyl-inner core oligosaccharide lipid A in the cytosol. glucosyltransferase III (LPS core synthesis), no gene assigned.
- ADP-L-glycero-D-manno-heptose + glucosyl-glucosyl-galactosyl-glucosyl-inner core oligosaccharide lipid A => ADP + core oligosaccharide lipid A in the cytosol. heptosyltransferase IV (LPS core synthesis), no gene assigned.